G_Carotenoid biosynthesis in an organism or community that the file does not name
Subsystem of haeplu (asaldivar93/haematococcus_lacustris), a genome-scale metabolic model of an organism or community that the file does not name. It holds 27 reactions and 11 genes.

reaction | equation | compartment | EC | gene rule | PMID
CHYA1: alpha-carotene hydroxylase (zeinoxanthin forming) | alpha-Carotene + H+ + NADPH + O2 → H2O + NADP+ + Zeinoxanthin | thylakoid | 1.14.99 | KAL6763436.1 or KAL6763101.1 or KAL6763101.1 or KAL6763101.1 | -
ZHY: zeinoxanthin hydroxylase | H+ + NADPH + O2 + Zeinoxanthin → H2O + Lutein + NADP+ | thylakoid | 1.14.99.45 | KAL6762205.1 or KAL6760138.1 or KAL6762002.1 or KAL6760138.1 or KAL6762002.1 or KAL6760138.1 or KAL6762002.1 | -
LUTH: lutein hydroxylase | H+ + Lutein + NADPH + O2 ⇌ H2O + Loroxanthin + NADP+ | thylakoid | - | - | -
CHYA2: alpha-carotene hydroxylase (alpha-cryptoxanthin forming) | alpha-Carotene + H+ + NADPH + O2 → alpha-Cryptoxanthin + H2O + NADP+ | thylakoid | 1.14.99 | KAL6762205.1 or KAL6760138.1 or KAL6762002.1 or KAL6760138.1 or KAL6762002.1 or KAL6760138.1 or KAL6762002.1 | -
CXHY: cryptoxanthin hydroxylase | alpha-Cryptoxanthin + H+ + NADPH + O2 → H2O + Lutein + NADP+ | thylakoid | 1.14.99.45 | KAL6763436.1 or KAL6763101.1 or KAL6763101.1 or KAL6763101.1 | -
LCYB: lycopene cyclase (beta-carotene producing) | gamma-Carotene ⇌ beta-Carotene | thylakoid | 5.5.1.19 | KAL6759887.1 | -
BCAROH: beta-carotene hydroxylase | beta-Carotene + H+ + NADPH + O2 ⇌ beta-Cryptoxanthin + H2O + NADP+ | thylakoid | - | KAL6763436.1 or KAL6763101.1 or KAL6763101.1 or KAL6763101.1 | -
BCRPTXANH: beta-Cryptoxanthin hydroxylase | beta-Cryptoxanthin + H+ + NADPH + O2 ⇌ H2O + NADP+ + Zeaxanthin | thylakoid | - | KAL6763436.1 or KAL6763101.1 or KAL6763101.1 or KAL6763101.1 | -
ANXANASCOR: antheraxanthin:ascorbate oxidoreductase | Antheraxanthin + Ascorbate ⇌ Dehydroascorbate + H2O + Zeaxanthin | thylakoid | 1.23.5.1 | - | -
VIOXANOR: violaxanthin:ascorbate oxidoreductase | Ascorbate + Violaxanthin ⇌ Antheraxanthin + Dehydroascorbate + H2O | thylakoid | 1.23.5.1 | - | -
ANXANOR: antheraxanthin,NADH:oxygen oxidoreductase | Antheraxanthin + H+ + NADPH + O2 → H2O + NADP+ + Violaxanthin | thylakoid | 1.14.13.90 | KAL6764986.1 | -
NEOXANS: neoxanthin synthase | Violaxanthin ⇌ Neoxanthin | thylakoid | 5.3.99.9 | KAL6759887.1 or KAL6759887.1 | -
ZAXANOR: zeaxanthin,NADH:oxygen oxidoreductase | H+ + NADPH + O2 + Zeaxanthin → Antheraxanthin + H2O + NADP+ | thylakoid | 1.14.13.90 | KAL6764986.1 | -
BCAROKT: beta-carotene ketolase | beta-Carotene + O2 ⇌ Echinenone + H2O | thylakoid | - | - | -
PSY: phytoene synthase | 2 Geranylgeranyl diphosphate → 2 H+ + Phytoene + 2 Diphosphate | chloroplast | - | KAL6752785.1 | -
PDS1: phytoene desaturase (1) | Phytoene + oxidized plastoquinone ⇌ Phytofluene + reduced plastoquinone | chloroplast | - | KAL6763161.1 | -
PDS2: phytoene desaturase (2) | Phytofluene + oxidized plastoquinone ⇌ reduced plastoquinone + zeta-Carotene | chloroplast | - | KAL6763161.1 | -
NOR: Neurosporene oxidoreductase | Neurosporene + O2 + reduced plastoquinone ⇌ 2 H2O + Lycopene + oxidized plastoquinone | chloroplast | - | KAL6763161.1 | -
LCYD: lycopene cyclase (delta-carotene producing) | Lycopene ⇌ delta-Carotene | chloroplast | 5.5.1.18 | KAL6759887.1 | -
LCYA: lycopene cyclase (alpha-carotene producing) | delta-Carotene ⇌ alpha-Carotene | chloroplast | 5.5.1.19 | KAL6759887.1 | -
LCYE: lycopene cyclase (epsilon-carotene producing) | delta-Carotene ⇌ epsilon-Carotene | chloroplast | 5.5.1.18 | KAL6759887.1 | -
LCYG: lycopene cyclase (gamma-carotene producing) | Lycopene ⇌ gamma-Carotene | chloroplast | 5.5.1.19 | KAL6759887.1 | -
ZDS: zeta-carotene desaturase | O2 + reduced plastoquinone + zeta-Carotene ⇌ 2 H2O + Neurosporene + oxidized plastoquinone | chloroplast | - | KAL6763161.1 | -
CVIOXANS: 9-cis-violaxanthin synthesis | Violaxanthin → 9-cis-violaxanthin | cytoplasm | - | - | -
CVIOXAND: 9-cis-violaxanthin dioxygenase | O2 + 9-cis-violaxanthin → Xanthoxin + C25-Epoxy-apo-aldehyde | cytoplasm | - | KAL6765298.1 or KAL6763314.1 | -
XANXND: xanthoxin dehydrogenase | NAD+ + Xanthoxin → H+ + NADH + Abscisic aldehyde | cytoplasm | - | - | -
ABSALDO: abscisic-aldehyde oxidase | H2O + O2 + Abscisic aldehyde → H+ + Hydrogen peroxide + Abscisate | cytoplasm | - | - | -

Genes: KAL6764986.1, KAL6763436.1, KAL6763101.1, KAL6762205.1, KAL6760138.1, KAL6762002.1, KAL6759887.1, KAL6763161.1, KAL6752785.1, KAL6765298.1, KAL6763314.1